A KEGG organism pathway
Organism: Lacticaseibacillus paracasei subsp. paracasei 8700:2 (Prokaryotes > Bacteria > Bacilli > Lacticaseibacillus)
Projected from a reference pathway through KEGG orthologs, so not all of it need apply to this organism.

Reactions:
- Acetyl-CoA <=> Acetoacetyl-CoA. 2 Acetyl-CoA <=> CoA + Acetoacetyl-CoA (R00238, EC 2.3.1.9). Catalysed by acetyl-CoA C-acetyltransferase: LBPG_01061.
- Acetoacetyl-CoA + Acetyl-CoA => (S)-3-Hydroxy-3-methylglutaryl-CoA. (S)-3-Hydroxy-3-methylglutaryl-CoA + CoA <=> Acetyl-CoA + H2O + Acetoacetyl-CoA (R01978, EC 2.3.3.10). Catalysed by hydroxymethylglutaryl-CoA synthase: LBPG_01059.
- Succinate semialdehyde => Succinate. Succinate semialdehyde + NAD+ + H2O <=> Succinate + NADH + H+ (R00713, EC 1.2.1.16). Catalysed by succinate-semialdehyde dehydrogenase / glutarate-semialdehyde dehydrogenase: LBPG_02197.
- Succinate semialdehyde => Succinate. Succinate semialdehyde + NADP+ + H2O <=> Succinate + NADPH + H+ (R00714, EC 1.2.1.16, 1.2.1.79). Catalysed by succinate-semialdehyde dehydrogenase / glutarate-semialdehyde dehydrogenase: LBPG_02197.
- Pyruvate => Acetyl-CoA. Acetyl-CoA + Formate <=> CoA + Pyruvate (R00212, EC 2.3.1.54). Catalysed by formate C-acetyltransferase: LBPG_00419.
- Pyruvate => (S)-2-Acetolactate. (S)-2-Acetolactate + CO2 <=> 2 Pyruvate (R00226, EC 2.2.1.6). Catalysed by acetolactate synthase I/II/III large subunit: LBPG_01824.
- (S)-2-Acetolactate => (R)-Acetoin. (S)-2-Acetolactate <=> (R)-Acetoin + CO2 (R02948, EC 4.1.1.5). Catalysed by acetolactate decarboxylase: LBPG_01823.
- Butanal => Butanoyl-CoA. Butanal + CoA + NAD+ <=> Butanoyl-CoA + NADH + H+ (R01172, EC 1.2.1.10). Catalysed by acetaldehyde dehydrogenase / alcohol dehydrogenase: LBPG_02839.
- Butanoyl-CoA <=> Butanoylphosphate. Butanoyl-CoA + Orthophosphate <=> CoA + Butanoylphosphate (R01174, EC 2.3.1.19). Catalysed by phosphate butyryltransferase: LBPG_00381.
- Butanoic acid <=> Butanoylphosphate. ATP + Butanoic acid <=> ADP + Butanoylphosphate (R01688, EC 2.7.2.7). Catalysed by butyrate kinase: LBPG_00382.
- Glutaconyl-1-CoA => Crotonoyl-CoA. Glutaconyl-1-CoA <=> Crotonoyl-CoA + CO2 (R03028, EC 1.3.8.6, 7.2.4.5). Catalysed by carboxybiotin decarboxylase: LBPG_01844; glutaconyl-CoA/methylmalonyl-CoA decarboxylase subunit gamma: LBPG_01845.

This pathway is Butanoate metabolism - Lacticaseibacillus paracasei subsp. paracasei 8700:2.
KEGG pathway lpi00650
Class: Metabolism > Carbohydrate metabolism
